Path2Models BMID000000140556: Tryptophan metabolism
Organism: Thermus thermophilus (strain HB27 / ATCC BAA-163 / DSM 7039)
10 reactions and 11 genes.
The model assigns no subsystems; reactions are grouped by the KEGG pathway of their KEGG reaction, so a group may be only a fragment of its pathway. Arrows are two-way because the pipeline did not curate directions.

1. (S)-3-Hydroxybutanoyl-CoA hydro-lyase, EC 4.2.1.-, 4.2.1.116, 4.2.1.17, 4.2.1.55
   H2O + crotonoyl-CoA(4-) <=> (S)-3-hydroxybutanoyl-CoA(4-)  (intracellular)
   Genes: TTC1768 or MetaCyc_GCAT_617_MONOMER

2. (S)-3-Hydroxybutanoyl-CoA:NAD+ oxidoreductase, EC 1.1.1.157, 1.1.1.211, 1.1.1.35
   H(+) + NADH(2-) + acetoacetyl-CoA(4-) <=> (S)-3-hydroxybutanoyl-CoA(4-) + NAD(+)  (intracellular)
   Genes: TTC0534 or TTC0898

3. 2-oxoadipate dehydrogenase complex, EC 1.2.1.52, 1.2.4.2, 1.8.1.4, 2.3.1.61
   CoA + 2-oxoadipate(2-) + NAD(+) <=> NADH(2-) + CO(2) + glutaryl-CoA(5-)  (intracellular)
   Genes: TTC1698

4. Glutaryl-CoA:(acceptor) 2,3-oxidoreductase (decarboxylating), EC 1.3.8.6, 1.3.99.7
   CO(2) + crotonoyl-CoA(4-) + a reduced electron-transfer flavoprotein <=> Electron-transferring flavoprotein + glutaryl-CoA(5-)  (intracellular)
   Genes: TTC0435

5. Indole-3-acetaldehyde:NAD+ oxidoreductase, EC 1.2.1.3
   H2O + indole-3-acetaldehyde + NAD(+) <=> 2 H(+) + NADH(2-) + indole-3-acetate  (intracellular)
   Genes: TTC0513 or MetaCyc_GCAT_525_MONOMER

6. Indole-3-acetamide amidohydrolase, EC 3.5.1.4
   H2O + indole-3-acetamide <=> NH4(+) + indole-3-acetate  (intracellular)
   Genes: MetaCyc_GCAT_1466_MONOMER

7. 5-Hydroxyindoleacetaldehyde:NAD+ oxidoreductase, EC 1.2.1.3
   2 H(+) + NADH(2-) + (5-hydroxyindol-3-yl)acetate <=> (5-hydroxyindol-3-yl)acetaldehyde + H2O + NAD(+)  (intracellular)
   Genes: TTC0513 or MetaCyc_GCAT_525_MONOMER

8. 5-hydroxyindoleacetaldehyde:oxygen oxidoreductase, EC 1.2.3.1
   H(+) + (5-hydroxyindol-3-yl)acetate + hydrogen peroxide <=> (5-hydroxyindol-3-yl)acetaldehyde + H2O + dioxygen  (intracellular)
   Genes: TTC0513

9. Acetyl-CoA:acetyl-CoA C-acetyltransferase, EC 2.3.1.16, 2.3.1.9
   CoA + acetoacetyl-CoA(4-) <=> 2 acetyl-CoA(4-)  (intracellular)
   Genes: TTC0191 or TTC0330

10. R04293
   H2O + quinolinate(2-) <=> cis,cis-2-amino-3-(3-oxoprop-1-enyl)but-2-enedioate  (intracellular)